Organism: Bos taurus
Category: Metabolic

## Reactions
1. NADH + Dihydroxyacetone phosphate + Hydrogen Ion => NAD + Glycerol 3-phosphate; enzyme: Glycerol-3-phosphate dehydrogenase [NAD(+)], cytoplasmic (GPD1)
2. Isotetracosanoyl-CoA + Glycerol 3-phosphate => Coenzyme A + LPA(i-24:0/0:0); enzyme: Dihydroxyacetone phosphate acyltransferase (GNPAT)
3. Transport: LPA(i-24:0/0:0) [Mitochondrial Outer Membrane] => LPA(i-24:0/0:0) [Endoplasmic Reticulum Membrane]
4. Isotetracosanoyl-CoA + LPA(i-24:0/0:0) => Coenzyme A + PA(i-24:0/i-24:0); enzyme: 1-acyl-sn-glycerol-3-phosphate acyltransferase alpha (AGPAT1)
5. Water + PA(i-24:0/i-24:0) => Phosphate + DG(i-24:0/i-24:0/0:0); enzyme: Lipin 1 (LPIN1)
6. Anteisotridecanoyl-CoA + DG(i-24:0/i-24:0/0:0) => Coenzyme A + TG(i-24:0/i-24:0/a-13:0); enzyme: Diacylglycerol O-acyltransferase 1 (DGAT1)

## Linked pathways
Glycolysis via Dihydroxyacetone phosphate

## Proteins
Glycerol-3-phosphate dehydrogenase [NAD(+)], cytoplasmic (GPD1, Q5EA88); Dihydroxyacetone phosphate acyltransferase (GNPAT, A4IF87); Lipin 1 (LPIN1, E1BPE8); Diacylglycerol O-acyltransferase 1 (DGAT1, Q8MK44); 1-acyl-sn-glycerol-3-phosphate acyltransferase alpha (AGPAT1, Q95JH2)

## Metabolites
Anteisotridecanoyl-CoA; Coenzyme A; DG(i-24:0/i-24:0/0:0); Dihydroxyacetone phosphate; Glycerol 3-phosphate; Hydrogen Ion; Isotetracosanoyl-CoA; LPA(i-24:0/0:0); NAD; NADH; PA(i-24:0/i-24:0); Phosphate; TG(i-24:0/i-24:0/a-13:0); Water

## Description
A triglyceride (TG, triacylglycerol, TAG, or triacylglyceride) is an ester derived from glycerol and three fatty acids. Triglycerides are the main constituents of body fat in humans and other animals, as well as vegetable fat. They are also present in the blood to enable the bidirectional transference of adipose fat and blood glucose from the liver, and are a major component of human skin oils (Wikipedia). De novo biosynthesis of triglycerides is also known as the phosphatidic acid pathway, and it is mainly associated with the liver and adipose tissue. All membrane-localized enzymes are coloured dark green in the image. First, dihydroxyacetone phosphate (or glycerone phosphate) from glycolysis is used by the cytosolic enzyme glycerol-3-phosphate dehydrogenase [NAD(+)] to synthesize sn-glycerol 3-phosphate. Second, the mitochondrial outer membrane enzyme glycerol-3-phosphate acyltransferase esterifies an acyl-group to the sn-1 position of sn-glycerol 3-phosphate to form 1-acyl-sn-glycerol 3-phosphate (lysophosphatidic acid or LPA). The next three steps are localized to the endoplasmic reticulum membrane. The enzyme 1-acyl-sn-glycerol-3-phosphate acyltransferase converts LPA into phosphatidic acid (1,2-diacyl-sn-glycerol 3-phosphate) by esterifying an acyl-group to the sn-2 position of the glycerol backbone. Next, magnesium-dependent phosphatidate phosphatase catalyzes the conversion of phosphatidic acid into diacylglycerol. Last, the enzyme diacylglycerol O-acyltransferase synthesizes triacylglycerol from diacylglycerol and a fatty acyl-CoA.

Pathway: De Novo Triacylglycerol Biosynthesis TG(i-24:0/i-24:0/a-13:0) (SMP0111836, PW112879)